De Novo Triacylglycerol Biosynthesis TG(20:1(11Z)/24:1(15Z)/18:3(6Z,9Z,12Z)) (SMP0155443, PW157112)

Organism: Bos taurus
Category: Metabolite Pathway / Metabolic
Propagated by homology from SMP0022792

Reactions among these elements:
1. Dihydroxyacetone phosphate + NADH => Glycerol 3-phosphate + NAD; catalyst: Glycerol-3-phosphate dehydrogenase [NAD(+)], cytoplasmic (GPD1)
2. Gondoyl-CoA + Glycerol 3-phosphate => Coenzyme A + LysoPA(20:1(11Z)/0:0); catalyst: Glycerol-3-phosphate acyltransferase (GNPAT)
3. LysoPA(20:1(11Z)/0:0) + Nervonoyl-CoA => Coenzyme A + PA(20:1(11Z)/24:1(15Z)); catalyst: 1-Acyl-sn-glycerol-3-phosphate acyltransferase (AGPAT1)
4. PA(20:1(11Z)/24:1(15Z)) + Water => DG(20:1(11Z)/24:1(15Z)/0:0) + Phosphate; catalyst: Phosphatidate phosphatase
5. DG(20:1(11Z)/24:1(15Z)/0:0) + γ-Linolenoyl-CoA => TG(20:1(11Z)/24:1(15Z)/18:3(6Z,9Z,12Z)) + Coenzyme A; catalyst: Diacylglycerol O-acyltransferase

Proteins:
Glycerol-3-phosphate dehydrogenase [NAD(+)], cytoplasmic (GPD1, Q5EA88)

Metabolites:
Coenzyme A; DG(20:1(11Z)/24:1(15Z)/0:0); Dihydroxyacetone phosphate; Glycerol 3-phosphate; Gondoyl-CoA; Hydrogen Ion; LysoPA(20:1(11Z)/0:0); NAD; NADH; Nervonoyl-CoA; PA(20:1(11Z)/24:1(15Z)); Phosphate; TG(20:1(11Z)/24:1(15Z)/18:3(6Z,9Z,12Z)); Water; γ-Linolenoyl-CoA

Description:
A triglyceride (TG, triacylglycerol, TAG, or triacylglyceride) is an ester derived from glycerol and three fatty acids. Triglycerides are the main constituents of body fat in humans and other animals, as well as vegetable fat. They are also present in the blood to enable the bidirectional transference of adipose fat and blood glucose from the liver, and are a major component of human skin oils. (Wikipedia) De novo biosynthesis of triglycerides is also known as the phosphatidic acid pathway, and it is mainly associated with the liver and adipose tissue. All membrane-localized enzymes are coloured dark green in the image. First, dihydroxyacetone phosphate (or glycerone phosphate) from glycolysis is used by the cytosolic enzyme glycerol-3-phosphate dehydrogenase [NAD(+)] to synthesize sn-glycerol 3-phosphate. Second, the mitochondrial outer membrane enzyme glycerol-3-phosphate acyltransferase esterifies an acyl-group to the sn-1 position of sn-glycerol 3-phosphate to form 1-acyl-sn-glycerol 3-phosphate (lysophosphatidic acid or LPA). The next three steps are localized to the endoplasmic reticulum membrane. The enzyme 1-acyl-sn-glycerol-3-phosphate acyltransferase converts LPA into phosphatidic acid (1,2-diacyl-sn-glycerol 3-phosphate) by esterifying an acyl-group to the sn-2 position of the glycerol backbone. Next, magnesium-dependent phosphatidate phosphatase catalyzes the conversion of phosphatidic acid into diacylglycerol. Last, the enzyme diacylglycerol O-acyltransferase synthesizes triacylglycerol from diacylglycerol and a fatty acyl-CoA.

References:
PMID 16305752, PMID 16276094, PMID 11860120, PMID 19393038, PMID 11827942, PMID 12077321